Butanoate metabolism in an organism or community that the file does not name
Subsystem of PS_utrecht_gapfilled_RCH2-N-Acetyl-D-glucosamine (NJPBioInfoProjects/bf768_final_project_psimiae_database), a genome-scale metabolic model of an organism or community that the file does not name. It holds 4 reactions.
The model file names no subsystems; reactions are grouped by the subsystem or pathway that their identifiers have in BiGG, VMH, KEGG or MetaCyc, so a group may be only a fragment of its pathway.

reaction | equation | compartment | EC | gene rule | PMID
Vinylacetyl-CoA delta3-delta2-isomerase | Crotonyl-CoA -> 3-Butenoyl-CoA | cytosol | 5.3.3.3 | - | -
4-hydroxybutanoyl-CoA hydro-lyase | H2O + 3-Butenoyl-CoA -> 4-Hydroxybutyryl-CoA | cytosol | 4.2.1.120 | - | -
acetyl-CoA: 4-hydroxybutanoate CoA transferase | 4-Hydroxybutyryl-CoA + Acetate -> Acetyl-CoA + 4-Hydroxybutanoate | cytosol | 2.8.3.- | - | -
4-Hydroxybutanoate:NAD+ oxidoreductase | 4-Hydroxybutanoate + NAD -> 4-Oxobutanoate + H+ + NADH | cytosol | 1.2.1.16, 1.1.1.61 | - | -